One subsystem of Path2Models BMID000000142269, a genome-scale metabolic model of Serratia marcescens WW4: 11 reactions and 8 genes.
The model assigns no subsystems; reactions are grouped by the KEGG pathway of their KEGG reaction, so a group may be only a fragment of its pathway. Arrows are two-way because the pipeline did not curate directions.

- H(+) + p-toluate + dioxygen + NADPH <-> cis-1,2-dihydroxy-4-methylcyclohexa-3,5-diene-1-carboxylate + NADP(+) in the intracellular. R05291 (EC 1.14.12.-), encoded by SMWW4_v1c30570 or SMWW4_v1c30580 or SMWW4_v1c30590.
- H(+) + NADH(2-) + p-toluate + dioxygen <-> cis-1,2-dihydroxy-4-methylcyclohexa-3,5-diene-1-carboxylate + NAD(+) in the intracellular. R05290 (EC 1.14.12.-, 1.14.12.10), encoded by SMWW4_v1c30570 or SMWW4_v1c30580 or SMWW4_v1c30590.
- H(+) + NADH(2-) + CO(2) + 4-methylcatechol <-> H(+) + cis-1,2-dihydroxy-4-methylcyclohexa-3,5-diene-1-carboxylate + NAD(+) in the intracellular. cis-1,2-Dihydroxy-4-methylcyclohexa-3,5-diene-1-carboxylate:NAD+ oxidoreductase (decarboxylating) (EC 1.3.1.67), encoded by SMWW4_v1c30600.
- CO(2) + NADPH + 4-methylcatechol <-> cis-1,2-dihydroxy-4-methylcyclohexa-3,5-diene-1-carboxylate + NADP(+) in the intracellular. cis-1,2-Dihydroxy-4-methylcyclohexa-3,5-diene-1-carboxylate:NADP+ oxidoreductase (decarboxylating) (EC 1.3.1.67), encoded by SMWW4_v1c30600.
- H(+) + NADH(2-) + acetyl-CoA(4-) <-> CoA + acetaldehyde + NAD(+) in the intracellular. acetaldehyde:NAD+ oxidoreductase (CoA-acetylating) (EC 1.2.1.10), encoded by SMWW4_v1c27170.
- H(+) + NADH(2-) + dioxygen + o-toluate <-> 1,6-dihydroxy-2-methylcyclohexa-2,4-diene-1-carboxylate + NAD(+) in the intracellular. R05428 (EC 1.14.12.-), encoded by SMWW4_v1c30570 or SMWW4_v1c30580 or SMWW4_v1c30590.
- 1,6-dihydroxy-2-methylcyclohexa-2,4-diene-1-carboxylate + NAD(+) <-> NADH(2-) + 3-methylcatechol + CO(2) in the intracellular. 1,2-Dihydroxy-6-methylcyclohexa-3,5-dienecarboxylate:NAD+ oxidoreductase (decarboxylating) (EC 1.3.1.68), encoded by SMWW4_v1c30600.
- H(+) + NAD(+) + 1,2-Dihydroxy-3-methylcyclohexa-3,5-dienecarboxylate <-> H(+) + NADH(2-) + 3-methylcatechol + CO(2) in the intracellular. 1,6-dihydroxy-5-methylcyclohexa-2,4-dienecarboxylate:NAD+ oxidoreductase (decarboxylating) (EC 1.3.1.-), encoded by SMWW4_v1c30600.
- H(+) + NADH(2-) + dioxygen + m-toluate <-> NAD(+) + 1,2-Dihydroxy-3-methylcyclohexa-3,5-dienecarboxylate in the intracellular. R05665 (EC 1.14.12.-, 1.14.12.10), encoded by SMWW4_v1c30570 or SMWW4_v1c30580 or SMWW4_v1c30590.
- H(+) + NADH(2-) + dioxygen + p-cumate <-> cis-5,6-dihydroxy-4-isopropylcyclohexa-1,3-dienecarboxylate + NAD(+) in the intracellular. R05247 (EC 1.13.11.-, 1.14.12.-), encoded by SMWW4_v1c40780.
- 2-Hydroxy-5-methyl-cis,cis-muconate <-> 5-methyl-2-oxo-3-hexene-1,6-dioate in the intracellular. 2-Hydroxy-5-methyl-cis,cis-muconate 2-Oxo-5-methyl-cis-muconate isomerase (EC 5.3.2.-), encoded by SMWW4_v1c15210 or SMWW4_v1c20670.

Subsystem: Xylene degradation